One subsystem of Path2Models BMID000000140860, a genome-scale metabolic model of Myxococcus xanthus (strain DK 1622): 3 reactions and 5 genes.
The model assigns no subsystems; reactions are grouped by the KEGG pathway of their KEGG reaction, so a group may be only a fragment of its pathway. Arrows are two-way because the pipeline did not curate directions.

1. retinol:NAD+ oxidoreductase, EC 1.1.1.1, 1.1.1.105
   H(+) + NADH(2-) + retinal <-> all-trans-retinol + NAD(+)  (intracellular)
   Genes: MXAN_RS02230 or MXAN_RS34345

2. retinol: NADP+ oxidoreductase, EC 1.1.1.-, 1.1.1.105, 1.1.1.300
   H(+) + retinal + NADPH <-> all-trans-retinol + NADP(+)  (intracellular)
   Genes: MXAN_RS02230 or MXAN_RS34345

3. retinyl-palmitate palmitohydrolase, EC 3.1.1.-, 3.1.1.1, 3.1.1.13, 3.1.1.21, 3.1.1.3, 3.1.1.64
   H2O + all-trans-retinyl palmitate <-> H(+) + palmitate + all-trans-retinol  (intracellular)
   Genes: MetaCyc_GIWU_1163_MONOMER or MetaCyc_GIWU_1636_MONOMER or MetaCyc_GIWU_5214_MONOMER

Subsystem: Retinol metabolism